GLUTORN-PWY, ARGSYN-PWY in Lactiplantibacillus plantarum WCFS1
Subsystem of Generated from BioCyc Pathway/Genome Database (SystemsBioinformatics/pub-data), a genome-scale metabolic model of Lactiplantibacillus plantarum WCFS1. It holds 5 reactions and 4 genes.

- acetyl-CoA + L-glutamate → CoA + H+ + N-acetyl-L-glutamate in the CCO-CYTOSOL. Acetyl-CoA:L-glutamate N-acetyltransferase (EC 2.3.1.1), no gene assigned. BIOCYC: N-ACETYLTRANSFER-RXN
- N-acetyl-L-glutamate + ATP → N-acetylglutamyl-phosphate + ADP in the CCO-CYTOSOL. ATP:N-acetyl-L-glutamate 5-phosphotransferase (EC 2.7.2.8), encoded by lp_0530. BIOCYC: ACETYLGLUTKIN-RXN
- NADPH + H+ + N-acetylglutamyl-phosphate → NADP+ + phosphate + N-acetyl-L-glutamate 5-semialdehyde in the CCO-CYTOSOL. N-Acetyl-L-glutamate-5-semialdehyde:NADP+ 5-oxidoreductase (EC 1.2.1.38), encoded by (lp_0487) or (lp_0528). BIOCYC: N-ACETYLGLUTPREDUCT-RXN
- N-acetyl-L-glutamate 5-semialdehyde + L-glutamate → N-acetyl-L-ornithine + 2-oxoglutarate in the CCO-CYTOSOL. N2-Acetyl-L-ornithine:2-oxoglutarate aminotransferase (EC 2.6.1.11), encoded by lp_0531. BIOCYC: ACETYLORNTRANSAM-RXN
- N-acetyl-L-ornithine + H2O → L-ornithine + acetate in the CCO-CYTOSOL. N2-Acetyl-L-ornithine amidohydrolase (EC 3.5.1.16), no gene assigned. BIOCYC: ACETYLORNDEACET-RXN